AGORA2 Blautia torques ERR2221100: Tryptophan metabolism
Organism: Blautia torques ERR2221100
8 reactions and 7 genes.

1. anthranilate synthase, EC 4.1.3.27
   chorismate + L-glutamine => anthranilate + L-glutamate + proton + Pyruvate  (cytosol)
   Genes: ERR2221100.contigs.RAST.CDS.849 and ERR2221100.contigs.RAST.CDS.850

2. anthranilate phosphoribosyltransferase, EC 2.4.2.18
   anthranilate + 5-Phospho-alpha-D-ribose 1-diphosphate => Diphosphate + N-(5-Phospho-D-ribosyl)anthranilate  (cytosol)
   Genes: ERR2221100.contigs.RAST.CDS.851

3. phosphoribosylanthranilate isomerase, EC 5.3.1.24
   N-(5-Phospho-D-ribosyl)anthranilate <=> 1-(2-Carboxyphenylamino)-1-deoxy-D-ribulose 5-phosphate  (cytosol)
   Genes: ERR2221100.contigs.RAST.CDS.853

4. indole-3-glycerol-phosphate synthase, EC 4.1.1.48
   1-(2-Carboxyphenylamino)-1-deoxy-D-ribulose 5-phosphate + proton => C-(3-Indolyl)-glycerol 3-phosphate + Carbon dioxide + Water  (cytosol)
   Genes: ERR2221100.contigs.RAST.CDS.852

5. tryptophan synthase (indoleglycerol phosphate), EC 4.2.1.20
   C-(3-Indolyl)-glycerol 3-phosphate + L-serine => Glyceraldehyde 3-phosphate + Water + L-tryptophan  (cytosol)
   Genes: ERR2221100.contigs.RAST.CDS.854 and ERR2221100.contigs.RAST.CDS.855

6. (1S,2R)-1-C-(indol-3-yl)glycerol 3-phosphate, EC 4.2.1.20
   C-(3-Indolyl)-glycerol 3-phosphate <=> Glyceraldehyde 3-phosphate + Indole  (cytosol)
   Genes: ERR2221100.contigs.RAST.CDS.854 and ERR2221100.contigs.RAST.CDS.855

7. tryptophan synthase (indole), EC 4.2.1.122, 4.2.1.20
   Indole + L-serine => Water + L-tryptophan  (cytosol)
   Genes: ERR2221100.contigs.RAST.CDS.855 and ERR2221100.contigs.RAST.CDS.854

8. anthranilate synthase 2, EC 4.1.3.27
   chorismate + Ammonium => anthranilate + Water + proton + Pyruvate  (cytosol)
   Genes: ERR2221100.contigs.RAST.CDS.849 and ERR2221100.contigs.RAST.CDS.850